Phenylalanine, tyrosine and tryptophan biosynthesis in Thermocrinis albus DSM 14484
Subsystem of KBase model GCF_000025605.1, a genome-scale metabolic model of Thermocrinis albus DSM 14484. It holds 18 reactions and 15 genes.
The model file names no subsystems; reactions are grouped by the subsystem or pathway that their identifiers have in BiGG, VMH, KEGG or MetaCyc, so a group may be only a fragment of its pathway.

1. ATP:shikimate 3-phosphotransferase (rxn01739_c0), EC 2.7.1.71
   ATP + Shikimate <=> ADP + H+ + 3-phosphoshikimate  (cytosol)
   Genes: THAL_RS02745

2. Phosphoenolpyruvate:3-phosphoshikimate 5-O-(1-carboxyvinyl)-transferase (rxn02476_c0), EC 2.5.1.19
   Phosphoenolpyruvate + 3-phosphoshikimate <=> Phosphate + 5-O--1-Carboxyvinyl-3-phosphoshikimate  (cytosol)
   Genes: THAL_RS07695

3. 5-O-(1-Carboxyvinyl)-3-phosphoshikimate phosphate-lyase (chorismate-forming) (rxn01255_c0), EC 4.2.3.5
   5-O--1-Carboxyvinyl-3-phosphoshikimate => Phosphate + Chorismate  (cytosol)
   Genes: THAL_RS00450

4. Chorismate pyruvate-lyase (amino-accepting) (rxn00727_c0), EC 4.1.3.27
   L-Glutamine + Chorismate => Pyruvate + L-Glutamate + H+ + Anthranilate  (cytosol)
   Genes: THAL_RS04500 and THAL_RS07900

5. N-(5-Phospho-D-ribosyl)anthranilate:pyrophosphate phosphoribosyl-transferase (rxn00791_c0), EC 2.4.2.18
   Anthranilate + PRPP => PPi + H+ + N-5-phosphoribosyl-anthranilate  (cytosol)
   Genes: THAL_RS02815

6. N-(5-Phospho-beta-D-ribosyl)anthranilate ketol-isomerase (rxn02508_c0), EC 5.3.1.24
   N-5-phosphoribosyl-anthranilate <=> 1-(2-carboxyphenylamino)-1-deoxyribulose 5-phosphate  (cytosol)
   Genes: THAL_RS02385

7. 1-(2-Carboxyphenylamino)-1-deoxy-D-ribulose-5-phosphate carboxy-lyase(cyclizing) (rxn02507_c0), EC 4.1.1.48
   H+ + 1-(2-carboxyphenylamino)-1-deoxyribulose 5-phosphate => H2O + CO2 + Indoleglycerol phosphate  (cytosol)
   Genes: THAL_RS05395

8. (1S,2R)-1-C-(indol-3-yl)glycerol 3-phosphate D-glyceraldehyde-3-phosphate-lyase (rxn01682_c0), EC 4.1.2.8, 4.2.1.20
   Indoleglycerol phosphate <=> Glyceraldehyde3-phosphate + indol  (cytosol)
   Genes: THAL_RS07790 and THAL_RS00825

9. L-serine hydro-lyase (adding indole; L-tryptophan-forming) (rxn00474_c0), EC 4.2.1.122, 4.2.1.20
   L-Serine + indol => H2O + L-Tryptophan  (cytosol)
   Genes: THAL_RS07790 and THAL_RS00825

10. chorismate pyruvate-lyase (amino-accepting; anthranilate-forming) (rxn00726_c0), EC 4.1.3.27
   NH3 + Chorismate => H2O + Pyruvate + H+ + Anthranilate  (cytosol)
   Genes: THAL_RS04500 and THAL_RS07900

11. Chorismate pyruvatemutase (rxn01256_c0), EC 5.4.99.5
   Chorismate => Prephenate  (cytosol)

12. Prephenate:NAD+ oxidoreductase(decarboxylating) (rxn01268_c0), EC 1.3.1.12
   NAD + Prephenate => NADH + CO2 + p-hydroxyphenylpyruvate  (cytosol)
   Genes: THAL_RS05700

13. Prephenate:NADP+ oxidoreductase(decarboxylating) (rxn01269_c0), EC 1.3.1.13
   NADP + Prephenate => NADPH + CO2 + p-hydroxyphenylpyruvate  (cytosol)
   Genes: THAL_RS05700

14. prephenate hydro-lyase (decarboxylating; phenylpyruvate-forming) (rxn01000_c0), EC 4.2.1.51, 4.2.1.91
   H+ + Prephenate => H2O + CO2 + Phenylpyruvate  (cytosol)
   Genes: THAL_RS04735

15. Shikimate:NADP+ 3-oxidoreductase (rxn01740_c0), EC 1.1.1.25, 1.1.1.282
   NADP + Shikimate <=> NADPH + H+ + 3-Dehydroshikimate  (cytosol)
   Genes: THAL_RS04965

16. Phosphoenolpyruvate:D-erythrose-4-phosphate C-(1-carboxyvinyl)transferase (phosphate hydrolysing, 2-carboxy-2-oxoethyl-forming) (rxn01332_c0), EC 2.5.1.54, 4.1.2.15
   H2O + Phosphoenolpyruvate + D-Erythrose4-phosphate => Phosphate + DAHP  (cytosol)

17. 2-Dehydro-3-deoxy-D-arabino-heptonate 7-phosphate phosphate-lyase (cyclyzing) (rxn02212_c0), EC 4.2.3.4
   DAHP => Phosphate + 5-Dehydroquinate  (cytosol)
   Genes: THAL_RS01100

18. 3-Dehydroquinate hydro-lyase (rxn02213_c0), EC 4.2.1.10
   5-Dehydroquinate => H2O + 3-Dehydroshikimate  (cytosol)
   Genes: THAL_RS02710